One subsystem of EMBL GEMs Parvimonas micra KCOM 1535 ChDC B708, a genome-scale metabolic model of Parvimonas micra KCOM 1535 ChDC B708: 3 reactions and 2 genes.
The model file names no subsystems; reactions are grouped by the subsystem or pathway that their identifiers have in BiGG, VMH, KEGG or MetaCyc, so a group may be only a fragment of its pathway.

- DCMP + H+ + H2O <-> DUMP + Ammonium in the cytosol. DCMP deaminase (EC 3.5.4.12), encoded by WP_041954332.1.
- Cytidine + ITP -> CMP + H+ + IDP in the cytosol. ITP:cytidine 5'-phosphotransferase (EC 2.7.1.48), encoded by udk [WP_004831837_1].
- ITP + Uridine -> H+ + IDP + UMP in the cytosol. Uridine kinase (ITP:Uridine) (EC 2.7.1.48), encoded by udk [WP_004831837_1].

Genes: WP_041954332.1, udk

Subsystem: Pyrimidine metabolism